Beta-alanine metabolism in Acinetobacter calcoaceticus NIPH 13
Subsystem of AGORA2 Acinetobacter calcoaceticus NIPH 13, a genome-scale metabolic model of Acinetobacter calcoaceticus NIPH 13, version 2.01. It holds 11 reactions and 19 genes.

- trimethylenediaminium + H2O + O2 → beta-Aminopropion aldehyde + Hydrogen peroxide + Ammonium in the cytosol. 1, 3-Diaminopropane:Oxygen Oxidoreductase (Deaminating), encoded by WP_051064728.1.
- beta-Aminopropion aldehyde + H2O + NAD+ → beta-alanine + 2 H+ + NADH in the cytosol. Beta-Aminopropion Aldehyde:NAD+ Oxidoreductase, encoded by F997_RS08860 or WP_004643247.1 or F997_RS09735 or F997_RS15455 or F997_RS09605 or F997_RS17170.
- beta-alanine + Pyruvate ⇌ L-alanine + 3-oxopropanoate in the cytosol. B-alanine-pyruvate aminotransferase (EC 2.6.1.18), encoded by F997_RS13790.
- Alanopine + H2O + NAD+ ⇌ L-alanine + H+ + NADH + Pyruvate in the cytosol. 2,2-iminodipropanoate:NAD+ oxidoreductase (L-alanine-forming), encoded by WP_004643512.1.
- 2,3-diaminopropionate + H2O ⇌ 2 Ammonium + Pyruvate in the cytosol. 2,3-diaminopropanoate ammonia-lyase, encoded by WP_004639034.1.
- beta-Alanopine + H2O + NAD+ ⇌ beta-alanine + H+ + NADH + Pyruvate in the cytosol. N-(D-1-carboxyethyl)-beta-alanine:NAD+ oxidoreductase(beta-alanine-forming), encoded by F997_RS06495.
- 3-hydroxypropanoyl-CoA(4-) + H2O → 3-hydroxypropionate + CoA + H+ in the cytosol. 3-Hydroxyisobutyryl-Coenzyme A Hydrolase (EC 3.1.2.4), encoded by F997_RS12550 or F997_RS04775.
- 4-Aminobutanal + H2O + NAD+ → 4-Aminobutanoate + 2 H+ + NADH in the cytosol. Aminobutyraldehyde Dehydrogenase (EC 1.2.1.-, 1.2.1.19, 1.2.1.3), encoded by (F997_RS17170 or WP_004643247.1 or F997_RS09735 or F997_RS08860 or F997_RS15455 or F997_RS09605) or F997_RS09565 or (F997_RS06345 or asd [WP_004641000.1]).
- 4-Aminobutanal + H2O + NADP+ ⇌ 4-Aminobutanoate + 2 H+ + NADPH in the cytosol. 4-Aminobutyraldehyde:nad[c]+ oxidoreductase (EC 1.2.1.3), encoded by F997_RS17170 or WP_004643247.1 or F997_RS09735 or F997_RS08860 or F997_RS09605 or F997_RS15455.
- L-aspartate + H+ → beta-alanine + CO2 in the cytosol. Aspartate 1-Decarboxylase (EC 4.1.1.11, 4.1.1.15), encoded by 1217654.3.1605.peg.
- beta-Alanyl-CoA ⇌ H+ + Ammonium + acryloyl-CoA(4-) in the cytosol. beta-Alanyl-CoA cmmonia-lyase, encoded by F997_RS05480 or WP_035360762.1.

Genes: WP_051064728.1, WP_004643512.1, WP_004639034.1, F997_RS12550, F997_RS04775, F997_RS17170, WP_004643247.1, F997_RS09735, F997_RS08860, F997_RS15455, F997_RS09605, F997_RS09565, F997_RS06345, asd, F997_RS13790, 1217654.3.1605.peg, F997_RS05480, WP_035360762.1, F997_RS06495